Anaplerotic Reactions in an organism or community that the file does not name
Subsystem of SRR9206338.asm1 (Gibbons-Lab/2021_microbiome_course_data), a genome-scale metabolic model of an organism or community that the file does not name. It holds 5 reactions and 5 genes.
The model file names no subsystems; reactions are grouped by the subsystem or pathway that their identifiers have in BiGG, VMH, KEGG or MetaCyc, so a group may be only a fragment of its pathway.

1. Malic enzyme (NAD), EC 1.1.1.38, 1.1.1.39
   L-Malate + NAD+ → CO2 + NADH + Pyruvate  (cytosol)
   Genes: k141_64_45
   Rhea 12653, 12654; KEGG R00214; MetaNetX MNXR101446

2. Malic enzyme (NADP), EC 1.1.1.40
   L-Malate + NADP+ → CO2 + NADPH + Pyruvate  (cytosol)
   Genes: k141_64_45
   Rhea 18253, 18254; KEGG R00216; MetaNetX MNXR101443

3. Inorganic diphosphatase, EC 3.6.1.1
   H2O + Diphosphate → H+ + 2 Phosphate  (cytosol)
   Genes: k141_19_163 or k141_38_46 or k141_71_192
   Rhea 24576, 24577; KEGG R00004; MetaNetX MNXR100808

4. Inorganic triphosphatase, EC 3.6.1.25
   H2O + Inorganic triphosphate → H+ + Phosphate + Diphosphate  (cytosol)
   Genes: k141_71_192
   Rhea 14157, 14158; KEGG R00138; MetaNetX MNXR103069

5. Phosphoenolpyruvate carboxykinase, EC 4.1.1.49
   ATP + Oxaloacetate → ADP + CO2 + Phosphoenolpyruvate  (cytosol)
   Genes: k141_18_8
   Rhea 18617, 18618; KEGG R00341; MetaNetX MNXR103099

Genes: k141_64_45, k141_19_163, k141_38_46, k141_71_192, k141_18_8